Phenylalanine metabolism in Yarrowia lipolytica
Subsystem of v4.1.2 (Halion1/dFBA-Y.lipo), a genome-scale metabolic model of Yarrowia lipolytica. It holds 19 reactions and 12 genes.

1. aldehyde dehydrogenase (3-aminopropanal, NAD), EC 1.2.1.3
   H2O + NAD + 3-aminopropanal → beta-alanine + 2 H+ + NADH  (cytoplasm)
   Genes: YALI0C03025g or YALI0D07942g or YALI0E00264g or YALI0F04444g
   Evidence: PMID 12586697
   Note: Reaction included due to bidirectional BLAST with S. cerevisiae gene, added by getModelFromHomology

2. acetaldehyde dehydrogenase, EC 1.2.1.3
   acetaldehyde + H2O + NAD → acetate + H+ + NADH  (cytoplasm)
   Genes: YALI0C03025g or YALI0D07942g or YALI0E00264g or YALI0F04444g
   Note: Reaction included due to bidirectional BLAST with S. cerevisiae gene, added by getModelFromHomology

3. 2-aminoadipate transaminase, EC 2.6.1.39, 2.6.1.57, 2.6.1.7
   2-oxoadipic acid + L-glutamate ⇌ 2-oxoglutarate + L-2-aminoadipate  (cytoplasm)
   Genes: YALI0E08360g or YALI0E20977g or YALI0E28787g
   Evidence: PMID 10714900, 19342587
   Note: Reaction included due to orthology and bidirectional BLAST with S. cerevisiae gene, added by getModelFromHomology

4. aspartate transaminase, EC 2.6.1.1
   2-oxoglutarate + L-aspartate ⇌ L-glutamate + oxaloacetate  (cytoplasm)
   Genes: YALI0B02178g or YALI0F29337g
   Evidence: PMID 1859361
   Note: Reaction included due to bidirectional BLAST with S. cerevisiae gene, added by getModelFromHomology

5. histidinol-phosphate transaminase, EC 2.6.1.9
   3-(imidazol-4-yl)-2-oxopropyl dihydrogen phosphate + L-glutamate → 2-oxoglutarate + L-histidinol phosphate  (cytoplasm)
   Genes: YALI0E01254g
   Note: Reaction included due to orthology and bidirectional BLAST with S. cerevisiae gene, added by getModelFromHomology

6. L-erythro-4-hydroxyglutamate:2-oxoglutarate aminotransferase, EC 2.6.1.1
   2-oxoglutarate + erythro-4-hydroxy-L-glutamic acid → L-glutamate + 4-hydroxy-2-oxoglutarate  (cytoplasm)
   Genes: YALI0B02178g or YALI0F29337g
   Note: Reaction included due to bidirectional BLAST with S. cerevisiae gene, added by getModelFromHomology

7. phenylalanine transaminase, EC 2.6.1.39, 2.6.1.57
   2-oxoglutarate + L-phenylalanine ⇌ keto-phenylpyruvate + L-glutamate  (cytoplasm)
   Genes: YALI0E20977g
   Evidence: PMID 9491082, 9491083
   Note: Reaction included due to orthology and bidirectional BLAST with S. cerevisiae gene, added by getModelFromHomology

8. phenylpyruvate decarboxylase, EC 4.1.1.43
   H+ + keto-phenylpyruvate → CO2 + phenylacetaldehyde  (cytoplasm)
   Genes: YALI0D06930g
   Evidence: PMID 12902239
   Note: Reaction included due to orthology with S. cerevisiae gene, added by getModelFromHomology

9. aldehyde dehydrogenase (phenylacetaldehyde, NAD), EC 1.2.1.3
   H2O + NAD + phenylacetaldehyde → 2 H+ + NADH + phenylacetic acid  (cytoplasm)
   Genes: YALI0C03025g or YALI0D07942g or YALI0E00264g or YALI0F04444g
   Evidence: PMID 8801420
   Note: Reaction included due to bidirectional BLAST with S. cerevisiae gene, added by getModelFromHomology

10. phenylalanine transaminase, EC 2.6.1.57, 2.6.1.7
   L-phenylalanine + pyruvate ⇌ keto-phenylpyruvate + L-alanine  (cytoplasm)
   Genes: YALI0C05258g
   Evidence: PMID 9491082, 9491083
   Note: Reaction included due to orthology with S. cerevisiae gene, added by getModelFromHomology

11. tryptophan transaminase, EC 2.6.1.57, 2.6.1.7
   keto-phenylpyruvate + L-tryptophan → indole-3-pyruvate + L-phenylalanine  (cytoplasm)
   Genes: YALI0C05258g
   Evidence: PMID 9491082, 9491083
   Note: Reaction included due to orthology with S. cerevisiae gene, added by getModelFromHomology

12. tyrosine transaminase, EC 2.6.1.57, 2.6.1.7
   3-(4-hydroxyphenyl)pyruvate + L-alanine ⇌ L-tyrosine + pyruvate  (cytoplasm)
   Genes: YALI0C05258g
   Evidence: PMID 9491082, 9491083
   Note: Reaction included due to orthology with S. cerevisiae gene, added by getModelFromHomology

13. tyrosine transaminase, EC 2.6.1.39, 2.6.1.57
   3-(4-hydroxyphenyl)pyruvate + L-glutamate ⇌ 2-oxoglutarate + L-tyrosine  (cytoplasm)
   Genes: YALI0E20977g
   Evidence: PMID 9491082, 9491083
   Note: Reaction included due to orthology and bidirectional BLAST with S. cerevisiae gene, added by getModelFromHomology

14. tryptophan transaminase, EC 2.6.1.39, 2.6.1.57
   2-oxoglutarate + L-tryptophan → indole-3-pyruvate + L-glutamate  (cytoplasm)
   Genes: YALI0E20977g
   Evidence: PMID 9491082, 9491083
   Note: Reaction included due to orthology and bidirectional BLAST with S. cerevisiae gene, added by getModelFromHomology

15. aspartate transaminase, EC 2.6.1.1
   L-glutamate + oxaloacetate → 2-oxoglutarate + L-aspartate  (mitochondrion)
   Genes: YALI0B02178g or YALI0F29337g
   Evidence: PMID 1482685
   Note: Reaction included due to orthology with S. cerevisiae gene

16. L-erythro-4-hydroxyglutamate:2-oxoglutarate aminotransferase, EC 2.6.1.1
   2-oxoglutarate + erythro-4-hydroxy-L-glutamic acid → L-glutamate + 4-hydroxy-2-oxoglutarate  (mitochondrion)
   Genes: YALI0B02178g or YALI0F29337g
   Note: Reaction included due to orthology with S. cerevisiae gene

17. aspartate transaminase, EC 2.6.1.1
   2-oxoglutarate + L-aspartate ⇌ L-glutamate + oxaloacetate  (peroxisome)
   Genes: YALI0B02178g or YALI0F29337g
   Evidence: PMID 9288922
   Note: Reaction included due to bidirectional BLAST with S. cerevisiae gene, added by getModelFromHomology

18. tyrosine transaminase, EC 2.6.1.1
   3-(4-hydroxyphenyl)pyruvate + L-glutamate → 2-oxoglutarate + L-tyrosine  (peroxisome)
   Genes: YALI0B02178g or YALI0F29337g
   Note: Reaction included due to bidirectional BLAST with S. cerevisiae gene, added by getModelFromHomology

19. L-erythro-4-hydroxyglutamate:2-oxoglutarate aminotransferase, EC 2.6.1.1
   2-oxoglutarate + erythro-4-hydroxy-L-glutamic acid → 4-hydroxy-2-oxoglutarate + L-glutamate  (peroxisome)
   Genes: YALI0B02178g or YALI0F29337g
   Note: Reaction included due to bidirectional BLAST with S. cerevisiae gene, added by getModelFromHomology

Genes: YALI0E08360g, YALI0E20977g, YALI0E28787g, YALI0C03025g, YALI0D07942g, YALI0E00264g, YALI0F04444g, YALI0B02178g, YALI0F29337g, YALI0E01254g, YALI0D06930g, YALI0C05258g